One subsystem of AGORA2 Streptococcus agalactiae CCUG 49087, a genome-scale metabolic model of Streptococcus agalactiae CCUG 49087, version 2.01: 17 reactions and 19 genes.

reaction | equation | compartment | EC | gene rule | PMID
O3-Acetyl-L-serine acetate-lyase (adding 3,4-dihydroxypyridin-1-yl) | 3,4-Dihydroxypyridine + O-Acetyl-L-serine ⇌ 3-(3,4-Dihydroxypyridin-1-yl)-L-alanine + Acetate + 2 proton | cytosol | - | WP_000262516.1 or SAG0079_RS112365 | -
aspartate kinase, irreversible | L-aspartate + ATP → 4-Phospho-L-aspartate + ADP | cytosol | - | 1154818.3.462.peg | -
aspartate-semialdehyde dehydrogenase | L-Aspartate 4-semialdehyde + Nicotinamide adenine dinucleotide phosphate + hydrogenphosphate ⇌ 4-Phospho-L-aspartate + proton + Nicotinamide adenine dinucleotide phosphate - reduced | cytosol | 1.2.1.11 | 1154818.3.1757_2.peg | -
choline dehydrogenase | Choline + Nicotinamide adenine dinucleotide → betaine aldehyde + proton + Nicotinamide adenine dinucleotide - reduced | cytosol | 1.1.1.-, 1.1.1.1 | SAG0079_RS116430 or QOR44_RS07990 or SAG0079_RS116425 | -
glycine cleavage complex | S-Aminomethyldihydrolipoylprotein + 5,6,7,8-Tetrahydrofolate → Dihydrolipolprotein + 5,10-Methylenetetrahydrofolate + Ammonium | cytosol | 2.1.2.10 | SAG0079_RS116560 or WP_000685108.1 | -
Glycine Hydroxymethyltransferase, Reversible | L-serine + 5,6,7,8-Tetrahydrofolate ⇌ Glycine + Water + 5,10-Methylenetetrahydrofolate | cytosol | 2.1.2.1 | 1154818.3.1738.peg | -
Threonine Aldolase | L-threonine ⇌ Acetaldehyde + Glycine | cytosol | 4.1.2.5 | 1154818.3.1354.peg | -
glycerate dehydrogenase | proton + 3-hydroxypyruvate + Nicotinamide adenine dinucleotide - reduced ⇌ D-glycerate + Nicotinamide adenine dinucleotide | cytosol | 1.1.1.29 | SAG0079_RS114705 or SAG0079_RS114705 or SAG0079_RS114705 | -
Glycerate dehydrogenase (NADP) | proton + 3-hydroxypyruvate + Nicotinamide adenine dinucleotide phosphate - reduced ⇌ D-glycerate + Nicotinamide adenine dinucleotide phosphate | cytosol | 1.1.1.79, 1.1.1.81 | SAG0079_RS114705 or SAG0079_RS114705 | -
homoserine dehydrogenase (NADH) | L-homoserine + Nicotinamide adenine dinucleotide ⇌ L-Aspartate 4-semialdehyde + proton + Nicotinamide adenine dinucleotide - reduced | cytosol | 1.1.1.3 | 1154818.3.1692.peg | -
homoserine dehydrogenase (NADPH) | L-homoserine + Nicotinamide adenine dinucleotide phosphate ⇌ L-Aspartate 4-semialdehyde + proton + Nicotinamide adenine dinucleotide phosphate - reduced | cytosol | 1.1.1.3 | 1154818.3.1692.peg | -
homoserine kinase | ATP + L-homoserine → ADP + proton + O-phosphonato-L-homoserine(2-) | cytosol | 2.7.1.39 | 1154818.3.1693_6.peg | -
Threonine Synthase | Water + O-phosphonato-L-homoserine(2-) → hydrogenphosphate + L-threonine | cytosol | 4.2.3.1 | 1154818.3.803.peg | -
L-Threonine Deaminase | L-threonine → 2-Oxobutanoate + Ammonium | cytosol | 4.3.1.19 | - | -
3-Phospho-D-glycerateNAD+ 2-oxidoreductase | 3-Phospho-D-glycerate + Nicotinamide adenine dinucleotide ⇌ 3-phosphonatooxypyruvate(3-) + proton + Nicotinamide adenine dinucleotide - reduced | cytosol | 1.1.1.95 | 1154818.3.607.peg or 1154818.3.608.peg | -
Phosphoserine Transaminase | 3-phosphonatooxypyruvate(3-) + L-glutamate → 2-Oxoglutarate + O-Phospho-L-serine | cytosol | 2.6.1.52 | 1154818.3.610_2.peg | -
Phosphoserine Phosphatase (L-Serine) | Water + O-Phospho-L-serine → hydrogenphosphate + L-serine | cytosol | 3.1.3.3 | 1154818.3.1629_4.peg | -

Subsystem: Glycine, serine, alanine, and threonine metabolism